# Metabolic pathways - Martelella endophytica (part 4 of 8)
KEGG pathway mey01100
Organism: Martelella endophytica (Prokaryotes > Bacteria > Alphaproteobacteria > Martelella)
Genes are placed on KEGG's reference pathway by orthology. The organism may not use every step.

Cobalamin biosynthesis, cobyrinate a,c-diamide => cobalamin (module M00122, partly present):
6. New starting compound: Dimethylbenzimidazole <=> N1-(5-Phospho-alpha-D-ribosyl)-5,6-dimethylbenzimidazole. Nicotinate D-ribonucleotide + Dimethylbenzimidazole <=> Nicotinate + N1-(5-Phospho-alpha-D-ribosyl)-5,6-dimethylbenzimidazole + H+ (R04148, EC 2.4.2.21). Catalysed by nicotinate-nucleotide--dimethylbenzimidazole phosphoribosyltransferase: TM49_13200.
7. N1-(5-Phospho-alpha-D-ribosyl)-5,6-dimethylbenzimidazole <=> alpha-Ribazole. Reaction R04594. No gene is listed for this step.
8. Adenosine-GDP-cobinamide + alpha-Ribazole <=> Cobamide coenzyme. Cobamide coenzyme + GMP <=> Adenosine-GDP-cobinamide + alpha-Ribazole (R05223, EC 2.7.8.26). Catalysed by adenosylcobinamide-GDP ribazoletransferase: TM49_13195.

Siroheme biosynthesis, glutamyl-tRNA => siroheme (module M00846, partly present):
1. L-Glutamyl-tRNA(Glu) <=> (S)-4-Amino-5-oxopentanoate. Reaction R04109. No gene is listed for this step.
2. (S)-4-Amino-5-oxopentanoate <=> 5-Aminolevulinate. Reaction R02272. No gene is listed for this step.
3. 5-Aminolevulinate <=> Porphobilinogen. Reaction R00036 (TM49_21590), as in step 4 of module M00121.
4. Porphobilinogen <=> Hydroxymethylbilane. Reaction R00084 (TM49_21685), as in step 5 of module M00121.
5. Hydroxymethylbilane <=> Uroporphyrinogen III. Reaction R03165 (TM49_21690), as in step 6 of module M00121.
6. Uroporphyrinogen III <=> Precorrin 2. 2 S-Adenosyl-L-methionine + Uroporphyrinogen III <=> 2 S-Adenosyl-L-homocysteine + Precorrin 2 (R03194, EC 2.1.1.107). Catalysed by uroporphyrin-III C-methyltransferase / precorrin-2 dehydrogenase / sirohydrochlorin ferrochelatase: TM49_04140, TM49_16490.
7. Precorrin 2 <=> Sirohydrochlorin. Precorrin 2 + NAD+ <=> Sirohydrochlorin + NADH + H+ (R03947, EC 1.3.1.76). Catalysed by uroporphyrin-III C-methyltransferase / precorrin-2 dehydrogenase / sirohydrochlorin ferrochelatase: TM49_04140, TM49_16490.
8. Sirohydrochlorin <=> Siroheme. Siroheme + 2 H+ <=> Fe2+ + Sirohydrochlorin (R02864, EC 4.99.1.4). Catalysed by uroporphyrin-III C-methyltransferase / precorrin-2 dehydrogenase / sirohydrochlorin ferrochelatase: TM49_04140, TM49_16490.

Pyridoxal phosphate biosynthesis, erythrose-4P => pyridoxal-P (module M00124, partly present):
1. D-Erythrose 4-phosphate <=> 4-Phospho-D-erythronate. Reaction R01825. No gene is listed for this step.
2. 4-Phospho-D-erythronate <=> 2-Oxo-3-hydroxy-4-phosphobutanoate. Reaction R04210. No gene is listed for this step.
3. 2-Oxo-3-hydroxy-4-phosphobutanoate <=> O-Phospho-4-hydroxy-L-threonine. O-Phospho-4-hydroxy-L-threonine + 2-Oxoglutarate <=> 2-Oxo-3-hydroxy-4-phosphobutanoate + L-Glutamate (R05085, EC 2.6.1.52). Catalysed by phosphoserine aminotransferase: TM49_18475.
4. O-Phospho-4-hydroxy-L-threonine <=> 2-Amino-3-oxo-4-phosphonooxybutyrate. O-Phospho-4-hydroxy-L-threonine + NAD+ <=> 2-Amino-3-oxo-4-phosphonooxybutyrate + NADH + H+ (R05681, EC 1.1.1.262). Catalysed by 4-hydroxythreonine-4-phosphate dehydrogenase: TM49_14675.
5. 2-Amino-3-oxo-4-phosphonooxybutyrate <=> 3-Amino-2-oxopropyl phosphate. 2-Amino-3-oxo-4-phosphonooxybutyrate <=> 3-Amino-2-oxopropyl phosphate + CO2 (R07406, EC 1.1.1.262). Catalysed by 4-hydroxythreonine-4-phosphate dehydrogenase: TM49_14675.
6. 3-Amino-2-oxopropyl phosphate <=> Pyridoxine phosphate. 3-Amino-2-oxopropyl phosphate + 1-Deoxy-D-xylulose 5-phosphate <=> Pyridoxine phosphate + Orthophosphate + 2 H2O (R05838, EC 2.6.99.2). Catalysed by pyridoxine 5-phosphate synthase: TM49_15370.
7. Pyridoxine phosphate <=> Pyridoxal phosphate. Pyridoxine phosphate + Oxygen <=> Hydrogen peroxide + Pyridoxal phosphate (R00278, EC 1.4.3.5). Catalysed by pyridoxamine 5'-phosphate oxidase: TM49_10835.

Purine degradation, xanthine => urea (module M00546, partly present):
1. Xanthine <=> Urate. Reaction R02103 (TM49_03245, TM49_03250, TM49_02105, TM49_02110, TM49_03255), as in step 7 of module M00958.
2. Urate <=> 5-Hydroxyisourate. Urate + NADH + H+ + Oxygen <=> 5-Hydroxyisourate + NAD+ + H2O (R09514, EC 1.14.13.113). Catalysed by FAD-dependent urate hydroxylase: TM49_08025.
3. 5-Hydroxyisourate <=> 5-Hydroxy-2-oxo-4-ureido-2,5-dihydro-1H-imidazole-5-carboxylate. 5-Hydroxyisourate + H2O <=> 5-Hydroxy-2-oxo-4-ureido-2,5-dihydro-1H-imidazole-5-carboxylate (R06601, EC 3.5.2.17). Catalysed by 5-hydroxyisourate hydrolase: TM49_02140.
4. 5-Hydroxy-2-oxo-4-ureido-2,5-dihydro-1H-imidazole-5-carboxylate <=> (S)-Allantoin. Reaction R06604. No gene is listed for this step.
5. (S)-Allantoin <=> Allantoate. (S)-Allantoin + H2O <=> Allantoate (R02425, EC 3.5.2.5). Catalysed by allantoinase: TM49_05205, TM49_12375; allantoinase: TM49_02160.
6. Allantoate <=> Urea. Allantoate + H2O <=> (S)-Ureidoglycolate + Urea (R02422, EC 3.5.3.4). Catalysed by allantoicase: TM49_02150.

Methylcitrate cycle (module M00982, partly present):
1. Oxaloacetate + Propanoyl-CoA <=> 2-Methylcitrate. Reaction R00931. No gene is listed for this step.
2. 2-Methylcitrate <=> 2-Methyl-trans-aconitate. Reaction R11263. No gene is listed for this step.
3. 2-Methyl-trans-aconitate <=> (Z)-But-2-ene-1,2,3-tricarboxylate. Reaction R11264. No gene is listed for this step.
4. (Z)-But-2-ene-1,2,3-tricarboxylate <=> (2S,3R)-3-Hydroxybutane-1,2,3-tricarboxylate. (2S,3R)-3-Hydroxybutane-1,2,3-tricarboxylate <=> (Z)-But-2-ene-1,2,3-tricarboxylate + H2O (R04425, EC 4.2.1.99). Catalysed by aconitate hydratase A / 2-methylisocitrate dehydratase: TM49_00575.
5. (2S,3R)-3-Hydroxybutane-1,2,3-tricarboxylate <=> Succinate. (2S,3R)-3-Hydroxybutane-1,2,3-tricarboxylate <=> Pyruvate + Succinate (R00409, EC 4.1.3.30). Catalysed by isocitrate/methylisocitrate lyase: TM49_17905.
6. Succinate <=> Fumarate. Reaction R02164 (TM49_11010, TM49_11015, TM49_11000, TM49_11005), as in step 8 of module M00009.
7. Fumarate <=> (S)-Malate. Reaction R01082 (fumC), as in step 9 of module M00009.
8. (S)-Malate <=> Oxaloacetate. Reaction R00342 (TM49_11030), as in step 10 of module M00009.

Fatty acid biosynthesis, initiation (module M00082, partly present):
1. Acetyl-CoA <=> Malonyl-CoA. ATP + Acetyl-CoA + HCO3- <=> ADP + Orthophosphate + Malonyl-CoA (R00742, EC 6.4.1.2). Catalysed by acetyl-CoA carboxylase, biotin carboxylase subunit: TM49_02780, TM49_12985; acetyl-CoA carboxylase carboxyl transferase subunit alpha: TM49_11905; acetyl-CoA carboxylase biotin carboxyl carrier protein: TM49_02785, TM49_12990.
2. Malonyl-CoA <=> Malonyl-[acyl-carrier protein]. Malonyl-CoA + Acyl-carrier protein <=> CoA + Malonyl-[acyl-carrier protein] (R01626, EC 2.3.1.39). Catalysed by [acyl-carrier-protein] S-malonyltransferase: TM49_14635.
3. From the substrate of step 1: Acetyl-CoA <=> Acetyl-[acyl-carrier protein]. Reaction R01624. No gene is listed for this step.
4. Acetyl-[acyl-carrier protein] + Malonyl-[acyl-carrier protein] <=> Acetoacetyl-[acp]. Reaction R04355 (TM49_20635, TM49_14650, TM49_17165, TM49_17170), as in step 1 of module M00083.
- Alternative to steps 3-4: Acetyl-CoA + Malonyl-[acyl-carrier protein] <=> Acetoacetyl-[acp]. Acetyl-CoA + Malonyl-[acyl-carrier protein] <=> Acetoacetyl-[acp] + CoA + CO2 (R10707, EC 2.3.1.180). Catalysed by 3-oxoacyl-[acyl-carrier-protein] synthase III: TM49_21535.

Molybdenum cofactor biosynthesis, GTP => molybdenum cofactor (module M00880, partly present):
1. GTP <=> (8S)-3',8-Cyclo-7,8-dihydroguanosine 5'-triphosphate. Reaction R09394. No gene is listed for this step.
2. (8S)-3',8-Cyclo-7,8-dihydroguanosine 5'-triphosphate <=> Precursor Z. (8S)-3',8-Cyclo-7,8-dihydroguanosine 5'-triphosphate + H2O <=> Precursor Z + Diphosphate (R11372, EC 4.6.1.17). Catalysed by cyclic pyranopterin monophosphate synthase: moaC (TM49_16670).
3. Precursor Z <=> Molybdopterin. Precursor Z + 2 Thiocarboxy-[sulfur-carrier protein] <=> Molybdopterin + 2 Sulfur-carrier protein (R09395, EC 2.8.1.12). Catalysed by molybdopterin synthase catalytic subunit: TM49_15325.
4. Molybdopterin <=> Adenylated molybdopterin. ATP + Molybdopterin <=> Diphosphate + Adenylated molybdopterin (R09726, EC 2.7.7.75). Catalysed by molybdopterin adenylyltransferase: TM49_05640; molybdopterin adenylyltransferase: TM49_04200.
5. Adenylated molybdopterin <=> Molybdoenzyme molybdenum cofactor. Adenylated molybdopterin + Molybdate <=> Molybdoenzyme molybdenum cofactor + AMP + H2O (R09735, EC 2.10.1.1). Catalysed by molybdopterin molybdotransferase: TM49_16675.

Phenylalanine biosynthesis, chorismate => phenylpyruvate => phenylalanine (module M00024, partly present):
1. Chorismate <=> Prephenate (R01715, EC 5.4.99.5). Catalysed by chorismate mutase: TM49_08865.
2. Prephenate <=> Phenylpyruvate. Prephenate <=> Phenylpyruvate + H2O + CO2 (R01373, EC 4.2.1.51). Catalysed by prephenate dehydratase: TM49_00065.
3. Phenylpyruvate <=> L-Phenylalanine. L-Phenylalanine + 2-Oxoglutarate <=> Phenylpyruvate + L-Glutamate (R00694, EC 2.6.1.1, 2.6.1.9). Catalysed by aspartate aminotransferase: TM49_10540; histidinol-phosphate aminotransferase: TM49_18395, TM49_20365.

CMP-KDO biosynthesis, ribulose-5P => CMP-KDO (module M00063, partly present):
1. D-Ribulose 5-phosphate <=> D-Arabinose 5-phosphate. D-Arabinose 5-phosphate <=> D-Ribulose 5-phosphate (R01530, EC 5.3.1.13). Catalysed by arabinose-5-phosphate isomerase: TM49_01375.
2. D-Arabinose 5-phosphate <=> 3-Deoxy-D-manno-octulosonate 8-phosphate. 3-Deoxy-D-manno-octulosonate 8-phosphate + Orthophosphate <=> Phosphoenolpyruvate + D-Arabinose 5-phosphate + H2O (R03254, EC 2.5.1.55). Catalysed by 2-dehydro-3-deoxyphosphooctonate aldolase (KDO 8-P synthase): TM49_16640.
3. 3-Deoxy-D-manno-octulosonate 8-phosphate <=> 3-Deoxy-D-manno-octulosonate. Reaction R03350. No gene is listed for this step.
4. 3-Deoxy-D-manno-octulosonate <=> CMP-3-deoxy-D-manno-octulosonate. CTP + 3-Deoxy-D-manno-octulosonate <=> Diphosphate + CMP-3-deoxy-D-manno-octulosonate (R03351, EC 2.7.7.38). Catalysed by 3-deoxy-manno-octulosonate cytidylyltransferase (CMP-KDO synthetase): TM49_00060.

C1-unit interconversion, prokaryotes (module M00140, partly present):
1. Tetrahydrofolate <=> 5,10-Methylenetetrahydrofolate. Reaction R00945 (glyA), as in step 4 of module M00975.
2. 5,10-Methylenetetrahydrofolate <=> 5,10-Methenyltetrahydrofolate. 5,10-Methylenetetrahydrofolate + NADP+ <=> 5,10-Methenyltetrahydrofolate + NADPH (R01220, EC 1.5.1.5). Catalysed by methylenetetrahydrofolate dehydrogenase (NADP+) / methenyltetrahydrofolate cyclohydrolase: TM49_07975.
3. 5,10-Methenyltetrahydrofolate <=> 10-Formyltetrahydrofolate. 5,10-Methenyltetrahydrofolate + H2O <=> 10-Formyltetrahydrofolate + H+ (R01655, EC 3.5.4.9). Catalysed by methylenetetrahydrofolate dehydrogenase (NADP+) / methenyltetrahydrofolate cyclohydrolase: TM49_07975.
4. 10-Formyltetrahydrofolate <=> Tetrahydrofolate. Reaction R00943. No gene is listed for this step.

Isoleucine biosynthesis, pyruvate => 2-oxobutanoate (module M00535, partly present):
1. Pyruvate <=> (R)-2-Methylmalate. Reaction R07399. No gene is listed for this step.
2. (R)-2-Methylmalate <=> 2-Methylmaleate. (R)-2-Methylmalate <=> 2-Methylmaleate + H2O (R03896, EC 4.2.1.35). Catalysed by 3-isopropylmalate/(R)-2-methylmalate dehydratase large subunit: TM49_08940; 3-isopropylmalate/(R)-2-methylmalate dehydratase small subunit: TM49_21070.
3. 2-Methylmaleate <=> D-erythro-3-Methylmalate. 2-Methylmaleate + H2O <=> D-erythro-3-Methylmalate (R03898, EC 4.2.1.35). Catalysed by 3-isopropylmalate/(R)-2-methylmalate dehydratase large subunit: TM49_08940; 3-isopropylmalate/(R)-2-methylmalate dehydratase small subunit: TM49_21070.
4. D-erythro-3-Methylmalate <=> 2-Oxobutanoate. 2-Oxobutanoate + CO2 + NADH + H+ <=> D-erythro-3-Methylmalate + NAD+ (R00994, EC 1.1.1.85). Catalysed by 3-isopropylmalate dehydrogenase: TM49_21040.

Assimilatory nitrate reduction, nitrate => ammonia (module M00531, partly present):
1. Nitrate <=> Nitrite. Nitrite + Acceptor + H2O <=> Nitrate + Reduced acceptor (R00798, EC 1.7.99.-). Catalysed by nitrate reductase / nitrite oxidoreductase, alpha subunit: narZ (TM49_04235); nitrate reductase / nitrite oxidoreductase, beta subunit: narH (TM49_04230); nitrate reductase gamma subunit: TM49_04220.
2. Nitrite <=> Ammonia. Ammonia + 3 NAD+ + 2 H2O <=> Nitrite + 3 NADH + 3 H+ (R00787, EC 1.7.1.4). Catalysed by nitrite reductase [NAD(P)H] small subunit: TM49_04145; nitrite reductase [NAD(P)H] large subunit: TM49_04150. Alternatively: Ammonia + 3 NADP+ + 2 H2O <=> Nitrite + 3 NADPH + 3 H+ (R00789, EC 1.7.1.4). Catalysed by nitrite reductase [NAD(P)H] small subunit: TM49_04145; nitrite reductase [NAD(P)H] large subunit: TM49_04150.

Hydroxyproline degradation, trans-4-hydroxy-L-proline => 2-oxoglutarate (module M00948, partly present):
1. Hydroxyproline <=> cis-4-Hydroxy-D-proline (R03296, EC 5.1.1.8). Catalysed by 4-hydroxyproline epimerase: TM49_22125.
2. cis-4-Hydroxy-D-proline <=> 1-Pyrroline-4-hydroxy-2-carboxylate. Reaction R11428. No gene is listed for this step.
3. 1-Pyrroline-4-hydroxy-2-carboxylate <=> 2,5-Dioxopentanoate. 1-Pyrroline-4-hydroxy-2-carboxylate + H2O <=> 2,5-Dioxopentanoate + Ammonia (R02280, EC 3.5.4.22). Catalysed by 1-pyrroline-4-hydroxy-2-carboxylate deaminase: TM49_07675, TM49_22130.
4. 2,5-Dioxopentanoate <=> 2-Oxoglutarate. 2,5-Dioxopentanoate + NADP+ + H2O <=> 2-Oxoglutarate + NADPH + H+ (R00264, EC 1.2.1.26, 1.2.1.3). Catalysed by aldehyde dehydrogenase (NAD+): TM49_09110, TM49_09675; 2,5-dioxopentanoate dehydrogenase: TM49_09155.

C10-C20 isoprenoid biosynthesis, bacteria (module M00364, partly present):
1. Dimethylallyl diphosphate + Isopentenyl diphosphate <=> Geranyl diphosphate. Dimethylallyl diphosphate + Isopentenyl diphosphate <=> Diphosphate + Geranyl diphosphate (R01658, EC 2.5.1.1). Catalysed by farnesyl diphosphate synthase: TM49_10720.
2. Geranyl diphosphate + Isopentenyl diphosphate <=> trans,trans-Farnesyl diphosphate. Geranyl diphosphate + Isopentenyl diphosphate <=> Diphosphate + trans,trans-Farnesyl diphosphate (R02003, EC 2.5.1.10). Catalysed by farnesyl diphosphate synthase: TM49_10720.
3. trans,trans-Farnesyl diphosphate + Isopentenyl diphosphate <=> Geranylgeranyl diphosphate. Reaction R02061. No gene is listed for this step.

Methionine degradation (module M00035, partly present):
1. L-Methionine <=> S-Adenosyl-L-methionine. Orthophosphate + Diphosphate + S-Adenosyl-L-methionine <=> ATP + L-Methionine + H2O (R00177, EC 2.5.1.6). Catalysed by S-adenosylmethionine synthetase: TM49_19485.
2. S-Adenosyl-L-methionine <=> S-Adenosyl-L-homocysteine. Reaction R04858. No gene is listed for this step.
3. S-Adenosyl-L-homocysteine <=> L-Homocysteine. S-Adenosyl-L-homocysteine + H2O <=> Adenosine + L-Homocysteine (R00192, EC 3.13.2.1). Catalysed by adenosylhomocysteinase: TM49_05400, TM49_06185.
4. L-Serine + L-Homocysteine <=> L-Cystathionine. Reaction R01290. No gene is listed for this step.

Phosphatidylethanolamine (PE) biosynthesis, PA => PS => PE (module M00093, partly present):
1. Phosphatidate <=> CDP-diacylglycerol. Reaction R01799. No gene is listed for this step.
2. CDP-diacylglycerol <=> Phosphatidylserine. CDP-diacylglycerol + L-Serine <=> CMP + Phosphatidylserine (R01800, EC 2.7.8.8). Catalysed by CDP-diacylglycerol---serine O-phosphatidyltransferase: TM49_14495.
3. Phosphatidylserine <=> Phosphatidylethanolamine. Phosphatidylserine <=> Phosphatidylethanolamine + CO2 (R02055, EC 4.1.1.65). Catalysed by phosphatidylserine decarboxylase: TM49_14500.

Glycogen degradation, glycogen => glucose-6P (module M00855, partly present):
1. Starch <=> D-Glucose 1-phosphate. Starch + Orthophosphate <=> Amylose + D-Glucose 1-phosphate (R02111, EC 2.4.1.1). Catalysed by glycogen phosphorylase: TM49_01110.
2. D-Glucose 1-phosphate <=> D-Glucose 6-phosphate (R08639, EC 5.4.2.2). Catalysed by phosphoglucomutase: TM49_01130.

Ectoine degradation, ectoine => aspartate (module M00919, partly present):
1. Ectoine <=> N(alpha)-Acetyl-L-2,4-diaminobutyrate. Ectoine + H2O <=> N(alpha)-Acetyl-L-2,4-diaminobutyrate (R09800, EC 3.5.4.44). Catalysed by ectoine hydrolase: TM49_08170.
2. N(alpha)-Acetyl-L-2,4-diaminobutyrate <=> L-2,4-Diaminobutanoate. Reaction R09801. No gene is listed for this step.
3. L-2,4-Diaminobutanoate <=> L-Aspartate 4-semialdehyde. L-Glutamate + L-Aspartate 4-semialdehyde <=> 2-Oxoglutarate + L-2,4-Diaminobutanoate (R06977, EC 2.6.1.76). Catalysed by L-2,4-diaminobutyrate transaminase: TM49_08165.
4. L-Aspartate 4-semialdehyde <=> L-Aspartate. Reaction R09805. No gene is listed for this step.

GDP-Man biosynthesis, Man => GDP-Man (module M01015, partly present):
1. D-Mannose <=> D-Mannose 6-phosphate. Reaction R01326. No gene is listed for this step.
2. D-Mannose 6-phosphate <=> D-Mannose 1-phosphate (R01818, EC 5.4.2.8). Catalysed by phosphomannomutase: TM49_05665.
3. D-Mannose 1-phosphate <=> GDP-mannose. GTP + D-Mannose 1-phosphate <=> Diphosphate + GDP-mannose (R00885, EC 2.7.7.13). Catalysed by mannose-1-phosphate guanylyltransferase: cpsB (TM49_05670).

Further reactions:
- (S)-3-Hydroxyhexadecanoyl-CoA <=> 3-Oxopalmitoyl-CoA. (S)-3-Hydroxyhexadecanoyl-CoA + NAD+ <=> 3-Oxopalmitoyl-CoA + NADH + H+ (R04737, EC 1.1.1.35). Catalysed by 3-hydroxyacyl-CoA dehydrogenase: TM49_17860.
- 3-Oxopalmitoyl-CoA <=> Tetradecanoyl-CoA + Acetyl-CoA. Tetradecanoyl-CoA + Acetyl-CoA <=> CoA + 3-Oxopalmitoyl-CoA (R03991, EC 2.3.1.16). Catalysed by acetyl-CoA acyltransferase: TM49_17865.
- (S)-3-Hydroxytetradecanoyl-CoA <=> 3-Oxotetradecanoyl-CoA. (S)-3-Hydroxytetradecanoyl-CoA + NAD+ <=> 3-Oxotetradecanoyl-CoA + NADH (R04739, EC 1.1.1.35). Catalysed by 3-hydroxyacyl-CoA dehydrogenase: TM49_17860.
- 3-Oxotetradecanoyl-CoA <=> Lauroyl-CoA + Acetyl-CoA. Lauroyl-CoA + Acetyl-CoA <=> CoA + 3-Oxotetradecanoyl-CoA (R03858, EC 2.3.1.16). Catalysed by acetyl-CoA acyltransferase: TM49_17865.
- (S)-3-Hydroxydodecanoyl-CoA <=> 3-Oxododecanoyl-CoA. (S)-3-Hydroxydodecanoyl-CoA + NAD+ <=> 3-Oxododecanoyl-CoA + NADH + H+ (R04741, EC 1.1.1.35). Catalysed by 3-hydroxyacyl-CoA dehydrogenase: TM49_17860.
- 3-Oxododecanoyl-CoA <=> Decanoyl-CoA + Acetyl-CoA. Decanoyl-CoA + Acetyl-CoA <=> CoA + 3-Oxododecanoyl-CoA (R04742, EC 2.3.1.16). Catalysed by acetyl-CoA acyltransferase: TM49_17865.
- (S)-Hydroxydecanoyl-CoA <=> 3-Oxodecanoyl-CoA. (S)-Hydroxydecanoyl-CoA + NAD+ <=> 3-Oxodecanoyl-CoA + NADH + H+ (R04743, EC 1.1.1.35). Catalysed by 3-hydroxyacyl-CoA dehydrogenase: TM49_17860.
- 3-Oxodecanoyl-CoA <=> Octanoyl-CoA + Acetyl-CoA. Octanoyl-CoA + Acetyl-CoA <=> CoA + 3-Oxodecanoyl-CoA (R03778, EC 2.3.1.16). Catalysed by acetyl-CoA acyltransferase: TM49_17865.
- (S)-3-Hydroxyoctanoyl-CoA <=> 3-Oxooctanoyl-CoA. (S)-3-Hydroxyoctanoyl-CoA + NAD+ <=> 3-Oxooctanoyl-CoA + NADH + H+ (R04745, EC 1.1.1.35). Catalysed by 3-hydroxyacyl-CoA dehydrogenase: TM49_17860.
- 3-Oxooctanoyl-CoA <=> Hexanoyl-CoA + Acetyl-CoA. Hexanoyl-CoA + Acetyl-CoA <=> CoA + 3-Oxooctanoyl-CoA (R04747, EC 2.3.1.16). Catalysed by acetyl-CoA acyltransferase: TM49_17865.
- (S)-Hydroxyhexanoyl-CoA <=> 3-Oxohexanoyl-CoA. (S)-Hydroxyhexanoyl-CoA + NAD+ <=> 3-Oxohexanoyl-CoA + NADH + H+ (R04748, EC 1.1.1.35). Catalysed by 3-hydroxyacyl-CoA dehydrogenase: TM49_17860.
- 3-Oxohexanoyl-CoA <=> Butanoyl-CoA + Acetyl-CoA. Acetyl-CoA + Butanoyl-CoA <=> CoA + 3-Oxohexanoyl-CoA (R01177, EC 2.3.1.16, 2.3.1.9). Catalysed by acetyl-CoA C-acetyltransferase: TM49_02000; acetyl-CoA acyltransferase: TM49_17865.
- Crotonoyl-CoA <=> (S)-3-Hydroxybutanoyl-CoA. (S)-3-Hydroxybutanoyl-CoA <=> Crotonoyl-CoA + H2O (R03026, EC 4.2.1.150). Catalysed by short-chain-enoyl-CoA hydratase: TM49_05315.
- (S)-3-Hydroxybutanoyl-CoA <=> Acetoacetyl-CoA. (S)-3-Hydroxybutanoyl-CoA + NAD+ <=> Acetoacetyl-CoA + NADH + H+ (R01975, EC 1.1.1.35). Catalysed by 3-hydroxyacyl-CoA dehydrogenase: TM49_17860.
- Acetoacetyl-CoA <=> Acetyl-CoA. 2 Acetyl-CoA <=> CoA + Acetoacetyl-CoA (R00238, EC 2.3.1.16, 2.3.1.9). Catalysed by acetyl-CoA C-acetyltransferase: TM49_02000; acetyl-CoA acyltransferase: TM49_17865.
- Propenoyl-CoA <=> Propanoyl-CoA. Propanoyl-CoA + NADP+ <=> Propenoyl-CoA + NADPH + H+ (R00919, EC 1.3.1.-). Catalysed by acrylyl-CoA reductase (NADPH): TM49_14785.
- 2-Hydroxymuconate <=> gamma-Oxalocrotonate (R03966, EC 5.3.2.6). Catalysed by 4-oxalocrotonate tautomerase: TM49_12175, TM49_21925.
- Acetaldehyde <=> Acetyl-CoA. Acetaldehyde + CoA + NAD+ <=> Acetyl-CoA + NADH + H+ (R00228, EC 1.2.1.10). Catalysed by acetaldehyde dehydrogenase / alcohol dehydrogenase: TM49_20585.
- 2-Hydroxy-5-methyl-cis,cis-muconate <=> 2-Oxo-5-methyl-cis-muconate (R05389, EC 5.3.2.6). Catalysed by 4-oxalocrotonate tautomerase: TM49_12175, TM49_21925.
- 3-Oxo-OPC8-CoA <=> OPC6-CoA. OPC6-CoA + Acetyl-CoA <=> CoA + 3-Oxo-OPC8-CoA (R07891, EC 2.3.1.16). Catalysed by acetyl-CoA acyltransferase: TM49_17865.
- 3-Oxo-OPC6-CoA <=> OPC4-CoA. OPC4-CoA + Acetyl-CoA <=> CoA + 3-Oxo-OPC6-CoA (R07895, EC 2.3.1.16). Catalysed by acetyl-CoA acyltransferase: TM49_17865.
- 3-Oxo-OPC4-CoA <=> (+)-7-Isojasmonic acid CoA. (+)-7-Isojasmonic acid CoA + Acetyl-CoA <=> CoA + 3-Oxo-OPC4-CoA (R07899, EC 2.3.1.16). Catalysed by acetyl-CoA acyltransferase: TM49_17865.
- Pyruvate <=> Oxaloacetate. ATP + Pyruvate + HCO3- <=> ADP + Orthophosphate + Oxaloacetate (R00344, EC 6.4.1.1). Catalysed by pyruvate carboxylase: TM49_04800.
- 2-Oxoglutarate + Acetyl-CoA <=> (R)-2-Hydroxybutane-1,2,4-tricarboxylate. Acetyl-CoA + H2O + 2-Oxoglutarate <=> (R)-2-Hydroxybutane-1,2,4-tricarboxylate + CoA (R00271, EC 2.3.3.14). Catalysed by homocitrate synthase NifV: TM49_15540.
- 2-Oxoglutarate <=> L-Glutamate. L-Glutamate + NADP+ + H2O <=> 2-Oxoglutarate + Ammonia + NADPH + H+ (R00248, EC 1.4.1.13). Catalysed by glutamate synthase (NADPH) large chain: TM49_01400; glutamate synthase (NADPH) small chain: gltD (TM49_01390).
- 5'-Methylthioadenosine <=> 5-Methylthio-D-ribose. 5'-Methylthioadenosine + H2O <=> Adenine + 5-Methylthio-D-ribose (R01401, EC 3.2.2.9). Catalysed by adenosylhomocysteine nucleosidase: TM49_08725.
- 5'-Methylthioadenosine <=> S-Methyl-5-thio-D-ribose 1-phosphate. 5'-Methylthioadenosine + Orthophosphate <=> Adenine + S-Methyl-5-thio-D-ribose 1-phosphate (R01402, EC 2.4.2.28). Catalysed by purine-nucleoside/S-methyl-5'-thioadenosine phosphorylase / adenosine deaminase: TM49_10455.
- Geranylgeranyl diphosphate <=> Prephytoene diphosphate. 2 Geranylgeranyl diphosphate <=> Diphosphate + Prephytoene diphosphate (R02065, EC 2.5.1.32). Catalysed by 15-cis-phytoene synthase: TM49_18025.
- Prephytoene diphosphate <=> 15-cis-Phytoene. Prephytoene diphosphate <=> Diphosphate + 15-cis-Phytoene (R04218, EC 2.5.1.32). Catalysed by 15-cis-phytoene synthase: TM49_18025.
- trans-Anhydromevalonate 5-phosphate <=> Isopentenyl phosphate. trans-Anhydromevalonate 5-phosphate <=> Isopentenyl phosphate + CO2 (R12895, EC 4.1.1.126). Catalysed by flavin prenyltransferase: TM49_06885.
- (5S,6S)-6-Amino-5-hydroxycyclohexa-1,3-diene-1-carboxylate <=> (1R,6S)-6-Amino-5-oxocyclohex-2-ene-1-carboxylate (R09707, EC 5.3.3.17). Catalysed by trans-2,3-dihydro-3-hydroxyanthranilate isomerase: TM49_16090.
- 5-Oxopentanoate <=> Glutarate. 5-Oxopentanoate + NAD+ + H2O <=> Glutarate + NADH + H+ (R02401, EC 1.2.1.20). Catalysed by succinate-semialdehyde dehydrogenase / glutarate-semialdehyde dehydrogenase: gabD.
- Delta1-Piperideine-2-carboxylate <=> L-Pipecolate. L-Pipecolate + NADP+ <=> Delta1-Piperideine-2-carboxylate + NADPH + H+ (R02203, EC 1.5.1.21). Catalysed by delta1-piperideine-2-carboxylate reductase: TM49_09965.
- Hydrogenobyrinate a,c diamide <=> Cob(II)yrinate a,c diamide. Hydrogenobyrinate a,c diamide + Cobalt ion + ATP + H2O <=> Cob(II)yrinate a,c diamide + Orthophosphate + ADP + H+ (R05227, EC 6.6.1.2). Catalysed by cobaltochelatase CobS: TM49_11870; cobaltochelatase CobT: TM49_11865.
- Hydroxypyruvate <=> D-Glycerate. D-Glycerate + NAD+ <=> Hydroxypyruvate + NADH + H+ (R01388, EC 1.1.1.26, 1.1.1.81). Catalysed by glyoxylate reductase: TM49_01855; glyoxylate/hydroxypyruvate reductase: TM49_03635.
- D-Glycerate <=> 2-Phospho-D-glycerate. D-Glycerate + ATP <=> 2-Phospho-D-glycerate + ADP (R08572, EC 2.7.1.165). Catalysed by glycerate 2-kinase: TM49_21050.
- 2-Phosphoglycolate <=> Glycolate. 2-Phosphoglycolate + H2O <=> Glycolate + Orthophosphate (R01334, EC 3.1.3.18). Catalysed by phosphoglycolate phosphatase: TM49_16030, TM49_16035, TM49_17745.
- Glycolate + Oxygen <=> Glyoxylate + Hydrogen peroxide (R00475, EC 1.1.3.15). Catalysed by glycolate dehydrogenase FAD-linked subunit: TM49_11420; glycolate dehydrogenase FAD-binding subunit: TM49_11425; glycolate dehydrogenase iron-sulfur subunit: TM49_11435.
- Hydroxypyruvate <=> D-Glycerate. D-Glycerate + NADP+ <=> Hydroxypyruvate + NADPH + H+ (R01392, EC 1.1.1.79, 1.1.1.81). Catalysed by glyoxylate/hydroxypyruvate reductase: TM49_03635.
- 4-Amino-5-hydroxymethyl-2-methylpyrimidine diphosphate + 2-(2-Carboxy-4-methylthiazol-5-yl)ethyl phosphate <=> Thiamin monophosphate. 4-Amino-5-hydroxymethyl-2-methylpyrimidine diphosphate + 2-(2-Carboxy-4-methylthiazol-5-yl)ethyl phosphate <=> Thiamin monophosphate + Diphosphate + CO2 (R10712, EC 2.5.1.3). Catalysed by thiamine-phosphate pyrophosphorylase: TM49_12785, TM49_19805.
- Demethylmenaquinol <=> Menaquinol. Demethylmenaquinol + S-Adenosyl-L-methionine <=> Menaquinol + S-Adenosyl-L-homocysteine (R09736, EC 2.1.1.163). Catalysed by demethylmenaquinone methyltransferase / 2-methoxy-6-polyprenyl-1,4-benzoquinol methylase: TM49_08680.
- 2-Polyprenyl-6-methoxyphenol <=> 2-Methoxy-6-all-trans-polyprenyl-1,4-benzoquinol. 2-Polyprenyl-6-methoxyphenol + Oxygen <=> 2-Methoxy-6-all-trans-polyprenyl-1,4-benzoquinol + H2O (R12658, EC 1.14.13.-). Catalysed by 2-octaprenyl-6-methoxyphenol hydroxylase: TM49_16290, TM49_21230.
- D-Xylulose <=> D-Xylulose 5-phosphate. ATP + D-Xylulose <=> ADP + D-Xylulose 5-phosphate (R01639, EC 2.7.1.17). Catalysed by xylulokinase: TM49_05455, TM49_19275.
- trans-Cinnamate <=> cis-3-(3-Carboxyethenyl)-3,5-cyclohexadiene-1,2-diol. trans-Cinnamate + Oxygen + NADH + H+ <=> cis-3-(3-Carboxyethenyl)-3,5-cyclohexadiene-1,2-diol + NAD+ (R06783, EC 1.14.12.19). Catalysed by 3-phenylpropionate/trans-cinnamate dioxygenase ferredoxin reductase component: TM49_01060.
- p-Tolualdehyde <=> Toluate. p-Tolualdehyde + NADP+ + H2O <=> Toluate + NADPH + H+ (R05289, EC 1.2.1.28). Catalysed by benzaldehyde dehydrogenase (NAD): TM49_13920.
- 2-Methylbenzaldehyde <=> o-Toluate. 2-Methylbenzaldehyde + NADP+ + H2O <=> o-Toluate + NADPH + H+ (R05663, EC 1.2.1.28). Catalysed by benzaldehyde dehydrogenase (NAD): TM49_13920.
- 3-Methylbenzaldehyde <=> m-Methylbenzoate. 3-Methylbenzaldehyde + NADP+ + H2O <=> m-Methylbenzoate + NADPH + H+ (R05664, EC 1.2.1.28). Catalysed by benzaldehyde dehydrogenase (NAD): TM49_13920.
- (3S)-3-Hydroxyadipyl-CoA <=> 3-Oxoadipyl-CoA. (3S)-3-Hydroxyadipyl-CoA + NAD+ <=> 3-Oxoadipyl-CoA + NADH + H+ (R06941, EC 1.1.1.157). Catalysed by 3-hydroxybutyryl-CoA dehydrogenase: TM49_08785.
- 3-Oxoadipyl-CoA <=> Succinyl-CoA. Succinyl-CoA + Acetyl-CoA <=> CoA + 3-Oxoadipyl-CoA (R00829, EC 2.3.1.16). Catalysed by acetyl-CoA acyltransferase: TM49_17865.
- Coproporphyrin III <=> Fe-coproporphyrin III. Fe-coproporphyrin III + 2 H+ <=> Coproporphyrin III + Fe2+ (R11329, EC 4.99.1.9). Catalysed by protoporphyrin/coproporphyrin ferrochelatase: hemH.
- Glycine <=> Iminoglycine. Glycine + Oxygen <=> Iminoglycine + Hydrogen peroxide (R07463, EC 1.4.3.19). Catalysed by glycine oxidase: TM49_02170.
- L-Leucine <=> 4-Methyl-2-oxopentanoate. L-Leucine + 2-Oxoglutarate <=> 4-Methyl-2-oxopentanoate + L-Glutamate (R01090, EC 2.6.1.42). Catalysed by branched-chain amino acid aminotransferase: TM49_20265.
- Oxaloacetate <=> Phosphoenolpyruvate. ATP + Oxaloacetate <=> ADP + Phosphoenolpyruvate + CO2 (R00341, EC 4.1.1.49). Catalysed by phosphoenolpyruvate carboxykinase (ATP): TM49_06155.
- Isopenicillin N <=> Penicillin N (R04147, EC 5.1.1.17). Catalysed by isopenicillin-N epimerase: TM49_09960.
- Oxaloacetate <=> L-Aspartate. L-Aspartate + 2-Oxoglutarate <=> Oxaloacetate + L-Glutamate (R00355, EC 2.6.1.1). Catalysed by aspartate aminotransferase: TM49_10540.
- Glycine <=> 5-Aminolevulinate. Succinyl-CoA + Glycine <=> 5-Aminolevulinate + CoA + CO2 (R00830, EC 2.3.1.37). Catalysed by 5-aminolevulinate synthase: TM49_08770.
- N-Acetyl-L-citrulline <=> L-Citrulline. N-Acetyl-L-citrulline + H2O <=> Acetate + L-Citrulline (R09107, EC 3.5.1.16). Catalysed by acetylornithine deacetylase: TM49_03685, TM49_08175.
- Anthraniloyl-CoA <=> 2-Methylquinolin-4-ol. Anthraniloyl-CoA + 2 Malonyl-CoA <=> 2-Methylquinolin-4-ol + 3 CO2 + 3 CoA (R12049, EC 2.3.1.-). Catalysed by acyl carrier protein: TM49_14645.
- Indoleglycerol phosphate <=> Indole. Indoleglycerol phosphate <=> Indole + D-Glyceraldehyde 3-phosphate (R02340, EC 4.2.1.20). Catalysed by tryptophan synthase alpha chain: trpA; tryptophan synthase beta chain: TM49_05035.
- 2-Dehydropantoate <=> (R)-Pantoate. (R)-Pantoate + NADP+ <=> 2-Dehydropantoate + NADPH + H+ (R02472, EC 1.1.1.169). Catalysed by 2-dehydropantoate 2-reductase: TM49_02710.
- Nitrogen <=> Ammonia. 16 ATP + Nitrogen + 8 Reduced ferredoxin + 8 H+ + 16 H2O <=> 16 Orthophosphate + 16 ADP + 8 Oxidized ferredoxin + 2 Ammonia + Hydrogen (R05185, EC 1.18.6.1). Catalysed by nitrogenase molybdenum-iron protein alpha chain: TM49_15595; nitrogenase iron protein NifH: nifH (TM49_15590); nitrogenase molybdenum-iron protein beta chain: TM49_15600.
- 7-Cyano-7-carbaguanine <=> 7-Aminomethyl-7-carbaguanine. 7-Aminomethyl-7-carbaguanine + 2 NADP+ <=> 7-Cyano-7-carbaguanine + 2 NADPH + 2 H+ (R07605, EC 1.7.1.13). Catalysed by 7-cyano-7-deazaguanine reductase: TM49_10235.
- Acetate <=> Acetyl-CoA. ATP + Acetate + CoA <=> AMP + Diphosphate + Acetyl-CoA (R00235, EC 6.2.1.1). Catalysed by acetyl-CoA synthetase: TM49_04855.
- L-Gulonate <=> L-Gulono-1,4-lactone. L-Gulono-1,4-lactone + H2O <=> L-Gulonate (R02933, EC 3.1.1.17). Catalysed by gluconolactonase: TM49_22120.
- 5,10-Methylenetetrahydrofolate <=> 5-Methyltetrahydrofolate. 5-Methyltetrahydrofolate + NAD+ <=> 5,10-Methylenetetrahydrofolate + NADH + H+ (R07168, EC 1.5.1.54). Catalysed by methylenetetrahydrofolate reductase (NADH): TM49_15295.
- 5-Aminopentanal <=> 5-Aminopentanoate. 5-Aminopentanal + NAD+ + H2O <=> 5-Aminopentanoate + NADH + H+ (R12215, EC 1.2.1.19). Catalysed by aminobutyraldehyde dehydrogenase: TM49_02560.
- Thiamin monophosphate <=> Thiamine. Thiamin monophosphate + H2O <=> Thiamine + Orthophosphate (R02135, EC 3.1.3.1). Catalysed by alkaline phosphatase: TM49_00030.
- Thiamine <=> Thiamin diphosphate. ATP + Thiamine <=> AMP + Thiamin diphosphate (R00619, EC 2.7.6.2). Catalysed by thiamine pyrophosphokinase: TM49_01920.
- 2-trans,6-trans-Farnesal <=> Farnesoic acid. 2-trans,6-trans-Farnesal + NAD+ + H2O <=> Farnesoic acid + NADH + H+ (R08146, EC 1.2.1.3). Catalysed by aldehyde dehydrogenase (NAD+): TM49_09110, TM49_09675.
- Dethiobiotin <=> Biotin. Dethiobiotin + Sulfur donor + 2 S-Adenosyl-L-methionine + 2 e- + 2 H+ <=> Biotin + 2 L-Methionine + 2 5'-Deoxyadenosine (R01078, EC 2.8.1.6). Catalysed by biotin synthase: TM49_09815.
- Maleic acid <=> Fumarate (R01087, EC 5.2.1.1). Catalysed by maleate isomerase: TM49_06800.
- L-Threonine <=> 2-Oxobutanoate. L-Threonine <=> 2-Oxobutanoate + Ammonia (R00996, EC 4.3.1.19). Catalysed by threonine dehydratase: TM49_13405, TM49_16070.
- (Gal)1 (GlcNAc)2 (S)1 <=> (Gal)1 (GlcNAc)1 (S)1. G13074 + H2O <=> G01391 + N-Acetyl-D-glucosamine (R07809, EC 3.2.1.52). Catalysed by hexosaminidase: TM49_12675.
- (Gal)1 (GlcNAc)2 (S)2 <=> (Gal)1 (GlcNAc)1 (S)1. G13073 + H2O <=> G01391 + N-Acetyl-D-glucosamine 6-sulfate (R07810, EC 3.2.1.52). Catalysed by hexosaminidase: TM49_12675.
